One subsystem of Path2Models BMID000000142291, a genome-scale metabolic model of Chlamydophila psittaci (strain RD1): 4 reactions and 3 genes.
The model assigns no subsystems; reactions are grouped by the KEGG pathway of their KEGG reaction, so a group may be only a fragment of its pathway. Arrows are two-way because the pipeline did not curate directions.

- 2 5'-deoxyadenosine + 2 L-methionine zwitterion + Lipoyl-[acp] <=> 2 S-adenosyl-L-methionine + 2 a sulfur acceptor + octanoyl-[acyl-carrier protein] in the intracellular. octanoyl-[acp]:sulfur sulfurtransferase (EC 2.8.1.8), encoded by Cpsi_9201.
- 2 5'-deoxyadenosine + 2 L-methionine zwitterion + a [lipoyl-carrier protein] N6-lipoyl-L-lysine <=> 2 S-adenosyl-L-methionine + Protein N6-(octanoyl)lysine + 2 a sulfur acceptor in the intracellular. protein N6-(octanoyl)lysine:sulfur sulfurtransferase (EC 2.8.1.8), encoded by Cpsi_9201.
- AMP + a [lipoyl-carrier protein] N6-lipoyl-L-lysine <=> lipoyl-AMP(1-) + apoprotein in the intracellular. R07771 (EC 2.7.7.63), encoded by Cpsi_1341 or Cpsi_3511.
- H(+) + lipoate + ATP <=> diphosphate(3-) + lipoyl-AMP(1-) in the intracellular. ATP:lipoate adenylyltransferase (EC 2.7.7.63), encoded by Cpsi_1341 or Cpsi_3511.

Subsystem: Lipoic acid metabolism